Cardiolipin Biosynthesis CL(11:0/i-15:0/18:0/i-19:0) (SMP0614749)

Organism: Rattus norvegicus
Category: Metabolite Pathway / Metabolic
Propagated by homology from SMP0187945

Summary:
Cardiolipin (CL) is an important component of the inner mitochondrial membrane where it constitutes about 20% of the total lipid composition. It is essential for the optimal function of numerous enzymes that are involved in mitochondrial energy metabolism (Wikipedia). Cardiolipin biosynthesis occurs mainly in the mitochondria, but there also exists an alternative synthesis route for CDP-diacylglycerol that takes place in the endoplasmic reticulum. This second route may supplement this pathway. All membrane-localized enzymes are coloured dark green in the image. First, dihydroxyacetone phosphate (or glycerone phosphate) from glycolysis is used by the cytosolic enzyme glycerol-3-phosphate dehydrogenase [NAD(+)] to synthesize sn-glycerol 3-phosphate. Second, the mitochondrial outer membrane enzyme glycerol-3-phosphate acyltransferase esterifies an acyl-group to the sn-1 position of sn-glycerol 3-phosphate to form 1-acyl-sn-glycerol 3-phosphate (lysophosphatidic acid or LPA). Third, the enzyme 1-acyl-sn-glycerol-3-phosphate acyltransferase converts LPA into phosphatidic acid (PA or 1,2-diacyl-sn-glycerol 3-phosphate) by esterifying an acyl-group to the sn-2 position of the glycerol backbone. PA is then transferred to the inner mitochondrial membrane to continue cardiolipin synthesis. Fourth, magnesium-dependent phosphatidate cytidylyltransferase catalyzes the conversion of PA into CDP-diacylglycerol. Fifth, CDP-diacylglycerol--glycerol-3-phosphate 3-phosphatidyltransferase synthesizes phosphatidylglycerophosphate (PGP). Sixth, phosphatidylglycerophosphatase and protein-tyrosine phosphatase dephosphorylates PGP to form phosphatidylglycerol (PG). Last, cardiolipin synthase catalyzes the synthesis of cardiolipin by transferring a phosphatidyl group from a second CDP-diacylglycerol to PG. It requires a divalent metal cation cofactor.

References:
PMID 15057822, PMID 22673903, PMID 15489334, PMID 15632090